# Streptomycin biosynthesis - Bartonella sp. A1379B
KEGG pathway bara00521
Organism: Bartonella sp. A1379B (Prokaryotes > Bacteria > Alphaproteobacteria > Bartonella)
The steps and any description are KEGG's general ones. This genome's genes are matched to them by orthology.
Class: Metabolism > Biosynthesis of other secondary metabolites

Reactions
* D-Glucose 1-phosphate <=> D-Glucose 6-phosphate (R08639, EC 5.4.2.2). Catalysed by phosphoglucomutase: BA1379B_010190.
* 1D-myo-Inositol 3-phosphate => myo-Inositol. 1D-myo-Inositol 3-phosphate + H2O <=> myo-Inositol + Orthophosphate (R01187, EC 3.1.3.25). Catalysed by myo-inositol-1(or 4)-monophosphatase: BA1379B_000760, BA1379B_010910.
